Glycolysis / Gluconeogenesis in Escherichia coli str. K-12 substr. MG1655
Subsystem of e_coli_core_ishii (gabrieletaz/MINN), a genome-scale metabolic model of Escherichia coli str. K-12 substr. MG1655. It holds 12 reactions and 10 genes.
The model file names no subsystems; reactions are grouped by the subsystem or pathway that their identifiers have in BiGG, VMH, KEGG or MetaCyc, so a group may be only a fragment of its pathway.

reaction | equation | compartment | EC | gene rule | PMID
Glucose-6-phosphate isomerase | D-Glucose 6-phosphate → D-Fructose 6-phosphate | cytosol | 5.3.1.9 | - | -
Phosphofructokinase | ATP + D-Fructose 6-phosphate → ADP + D-Fructose 1,6-bisphosphate + H+ | cytosol | 2.7.1.11 | pfkA [b3916] or pfkB [b1723] | -
Fructose-bisphosphatase | D-Fructose 1,6-bisphosphate + H2O → D-Fructose 6-phosphate + Phosphate | cytosol | 3.1.3.11 | glpX [b3925] or fbp [b4232] | -
Fructose-bisphosphate aldolase | D-Fructose 1,6-bisphosphate → Dihydroxyacetone phosphate + Glyceraldehyde 3-phosphate | cytosol | 4.1.2.13 | - | -
Triose-phosphate isomerase | Dihydroxyacetone phosphate → Glyceraldehyde 3-phosphate | cytosol | 5.3.1.1 | - | -
Glyceraldehyde-3-phosphate dehydrogenase | Glyceraldehyde 3-phosphate + NAD+ + Phosphate → 3-Phospho-D-glyceroyl phosphate + H+ + NADH | cytosol | 1.2.1.12, 1.2.1.59 | - | -
Phosphoglycerate kinase | 3-Phospho-D-glyceroyl phosphate + ADP → 3-Phospho-D-glycerate + ATP | cytosol | 2.7.2.3 | - | -
Phosphoglycerate mutase | 3-Phospho-D-glycerate → D-Glycerate 2-phosphate | cytosol | 5.4.2.1, 5.4.2.11, 5.4.2.12 | - | -
Enolase | D-Glycerate 2-phosphate → H2O + Phosphoenolpyruvate | cytosol | 4.2.1.11 | - | -
Pyruvate kinase | ADP + H+ + Phosphoenolpyruvate → ATP + Pyruvate | cytosol | 2.7.1.40 | pykA [b1854] or pykF [b1676] | -
Phosphoenolpyruvate synthase | ATP + H2O + Pyruvate → AMP + 2 H+ + Phosphoenolpyruvate + Phosphate | cytosol | 2.7.9.2 | ppsA [b1702] | -
Pyruvate dehydrogenase | CoA + NAD+ + Pyruvate → Acetyl-CoA + CO2 + NADH | cytosol | 1.8.1.4, 1.2.1.51, 1.2.4.1, 2.3.1.12 | aceE [b0114] and aceF [b0115] and lpd [b0116] | -

Genes: pfkA, pfkB, ppsA, pykA, pykF, glpX, fbp, aceE, aceF, lpd